O-glycan degradation in Lactobacillus reuteri mlc3
Subsystem of AGORA2 Lactobacillus reuteri mlc3, a genome-scale metabolic model of Lactobacillus reuteri mlc3, version 2.01. It holds 4 reactions and 1 gene.
Reactions are grouped by the subsystem they have in other AGORA2 strains.

1. GD1b synthase
   CMP-N-acetyl-beta-neuraminate(2-) + ganglioside GM1 ⇌ CMP + GD1b + proton  (cytoplasm)
   Genes: ECM_RS0108240

2. GD2 synthase
   N-Acetyl-D-galactosaminyl-1,4-beta-N-acetylneuraminyl-2,3-alpha-D- galactosyl-1,4-beta-D-glucosylceramide + CMP-N-acetyl-beta-neuraminate(2-) ⇌ CMP + GD2 + proton  (cytoplasm)
   Genes: ECM_RS0108240

3. GQ1 synthase
   CMP-N-acetyl-beta-neuraminate(2-) + GT1a ⇌ CMP + GQ1 + proton  (cytoplasm)
   Genes: ECM_RS0108240

4. GT1b synthase
   CMP-N-acetyl-beta-neuraminate(2-) + N-acetylneuraminosyl-D-galactosyl-N-acetyl-D-galactosaminyl-(N-acetylneuraminosyl)-D-galactosyl-D-glucosylceramide dianion ⇌ CMP + GT1b + proton  (cytoplasm)
   Genes: ECM_RS0108240